A KEGG organism pathway
Organism: Streptococcus equinus (Prokaryotes > Bacteria > Bacilli > Streptococcus)
The steps and any description are KEGG's general ones. This genome's genes are matched to them by orthology.
Only part of this genome's gene assignments is listed here. (part 1 of 4)

Reaction sequence 1
1. Acetyl-[acyl-carrier protein] + Malonyl-[acyl-carrier protein] <=> Acetoacetyl-[acp]. Acetyl-[acyl-carrier protein] + Malonyl-[acyl-carrier protein] <=> Acetoacetyl-[acp] + CO2 + Acyl-carrier protein (R04355, EC 2.3.1.179). Catalysed by 3-oxoacyl-[acyl-carrier-protein] synthase II: fabF (A6J79_04855).
2. Acetoacetyl-[acp] <=> (3R)-3-Hydroxybutanoyl-[acyl-carrier protein]. (3R)-3-Hydroxybutanoyl-[acyl-carrier protein] + NADP+ <=> Acetoacetyl-[acp] + NADPH + H+ (R04533, EC 1.1.1.100). Catalysed by 3-oxoacyl-[acyl-carrier protein] reductase: fabG (A6J79_04850).
3. (3R)-3-Hydroxybutanoyl-[acyl-carrier protein] <=> But-2-enoyl-[acyl-carrier protein]. (3R)-3-Hydroxybutanoyl-[acyl-carrier protein] <=> But-2-enoyl-[acyl-carrier protein] + H2O (R04428, EC 4.2.1.59). Catalysed by 3-hydroxyacyl-[acyl-carrier-protein] dehydratase: fabZ (A6J79_04865).
4. But-2-enoyl-[acyl-carrier protein] <=> Butyryl-[acp]. Butyryl-[acp] + NAD+ <=> But-2-enoyl-[acyl-carrier protein] + NADH + H+ (R04429, EC 1.3.1.9). Catalysed by enoyl-[acyl-carrier protein] reductase II: fabK (A6J79_04840).
5. Butyryl-[acp] + Malonyl-[acyl-carrier protein] <=> 3-Oxohexanoyl-[acp]. Butyryl-[acp] + Malonyl-[acyl-carrier protein] <=> 3-Oxohexanoyl-[acp] + CO2 + Acyl-carrier protein (R04952, EC 2.3.1.179). Catalysed by 3-oxoacyl-[acyl-carrier-protein] synthase II: fabF.
6. 3-Oxohexanoyl-[acp] <=> (3R)-3-Hydroxyhexanoyl-[acyl-carrier protein]. (3R)-3-Hydroxyhexanoyl-[acyl-carrier protein] + NADP+ <=> 3-Oxohexanoyl-[acp] + NADPH + H+ (R04953, EC 1.1.1.100). Catalysed by 3-oxoacyl-[acyl-carrier protein] reductase: fabG.
7. (3R)-3-Hydroxyhexanoyl-[acyl-carrier protein] <=> trans-Hex-2-enoyl-[acp]. (3R)-3-Hydroxyhexanoyl-[acyl-carrier protein] <=> trans-Hex-2-enoyl-[acp] + H2O (R04954, EC 4.2.1.59). Catalysed by 3-hydroxyacyl-[acyl-carrier-protein] dehydratase: fabZ.
8. trans-Hex-2-enoyl-[acp] <=> Hexanoyl-[acp]. Hexanoyl-[acp] + NAD+ <=> trans-Hex-2-enoyl-[acp] + NADH + H+ (R04955, EC 1.3.1.9). Catalysed by enoyl-[acyl-carrier protein] reductase II: fabK.
9. Hexanoyl-[acp] + Malonyl-[acyl-carrier protein] <=> 3-Oxooctanoyl-[acp]. Hexanoyl-[acp] + Malonyl-[acyl-carrier protein] <=> 3-Oxooctanoyl-[acp] + CO2 + Acyl-carrier protein (R04957, EC 2.3.1.179). Catalysed by 3-oxoacyl-[acyl-carrier-protein] synthase II: fabF.
10. 3-Oxooctanoyl-[acp] <=> (3R)-3-Hydroxyoctanoyl-[acyl-carrier protein]. (3R)-3-Hydroxyoctanoyl-[acyl-carrier protein] + NADP+ <=> 3-Oxooctanoyl-[acp] + NADPH + H+ (R04536, EC 1.1.1.100). Catalysed by 3-oxoacyl-[acyl-carrier protein] reductase: fabG.
11. (3R)-3-Hydroxyoctanoyl-[acyl-carrier protein] <=> trans-Oct-2-enoyl-[acp]. (3R)-3-Hydroxyoctanoyl-[acyl-carrier protein] <=> trans-Oct-2-enoyl-[acp] + H2O (R04537, EC 4.2.1.59). Catalysed by 3-hydroxyacyl-[acyl-carrier-protein] dehydratase: fabZ.
12. trans-Oct-2-enoyl-[acp] <=> Octanoyl-[acp]. Octanoyl-[acp] + NAD+ <=> trans-Oct-2-enoyl-[acp] + NADH + H+ (R04958, EC 1.3.1.9). Catalysed by enoyl-[acyl-carrier protein] reductase II: fabK.
13. Octanoyl-[acp] + Malonyl-[acyl-carrier protein] <=> 3-Oxodecanoyl-[acp]. Octanoyl-[acp] + Malonyl-[acyl-carrier protein] <=> 3-Oxodecanoyl-[acp] + CO2 + Acyl-carrier protein (R04960, EC 2.3.1.179). Catalysed by 3-oxoacyl-[acyl-carrier-protein] synthase II: fabF.
14. 3-Oxodecanoyl-[acp] <=> (3R)-3-Hydroxydecanoyl-[acyl-carrier protein]. (3R)-3-Hydroxydecanoyl-[acyl-carrier protein] + NADP+ <=> 3-Oxodecanoyl-[acp] + NADPH (R04534, EC 1.1.1.100). Catalysed by 3-oxoacyl-[acyl-carrier protein] reductase: fabG.
15. (3R)-3-Hydroxydecanoyl-[acyl-carrier protein] <=> trans-Dec-2-enoyl-[acp]. (3R)-3-Hydroxydecanoyl-[acyl-carrier protein] <=> trans-Dec-2-enoyl-[acp] + H2O (R04535, EC 4.2.1.59). Catalysed by 3-hydroxyacyl-[acyl-carrier-protein] dehydratase: fabZ.
16. trans-Dec-2-enoyl-[acp] <=> Decanoyl-[acp]. Decanoyl-[acp] + NAD+ <=> trans-Dec-2-enoyl-[acp] + NADH + H+ (R04961, EC 1.3.1.9). Catalysed by enoyl-[acyl-carrier protein] reductase II: fabK.
17. Decanoyl-[acp] + Malonyl-[acyl-carrier protein] <=> 3-Oxododecanoyl-[acp]. Decanoyl-[acp] + Malonyl-[acyl-carrier protein] <=> 3-Oxododecanoyl-[acp] + CO2 + Acyl-carrier protein (R04963, EC 2.3.1.179). Catalysed by 3-oxoacyl-[acyl-carrier-protein] synthase II: fabF.
18. 3-Oxododecanoyl-[acp] <=> (3R)-3-Hydroxydodecanoyl-[acyl-carrier protein]. (3R)-3-Hydroxydodecanoyl-[acyl-carrier protein] + NADP+ <=> 3-Oxododecanoyl-[acp] + NADPH + H+ (R04964, EC 1.1.1.100). Catalysed by 3-oxoacyl-[acyl-carrier protein] reductase: fabG.
19. (3R)-3-Hydroxydodecanoyl-[acyl-carrier protein] <=> trans-Dodec-2-enoyl-[acp]. (3R)-3-Hydroxydodecanoyl-[acyl-carrier protein] <=> trans-Dodec-2-enoyl-[acp] + H2O (R04965, EC 4.2.1.59). Catalysed by 3-hydroxyacyl-[acyl-carrier-protein] dehydratase: fabZ.
20. trans-Dodec-2-enoyl-[acp] <=> Dodecanoyl-[acyl-carrier protein]. Dodecanoyl-[acyl-carrier protein] + NAD+ <=> trans-Dodec-2-enoyl-[acp] + NADH + H+ (R04724, EC 1.3.1.9). Catalysed by enoyl-[acyl-carrier protein] reductase II: fabK.
21. Dodecanoyl-[acyl-carrier protein] + Malonyl-[acyl-carrier protein] <=> 3-Oxotetradecanoyl-[acp]. Dodecanoyl-[acyl-carrier protein] + Malonyl-[acyl-carrier protein] <=> 3-Oxotetradecanoyl-[acp] + CO2 + Acyl-carrier protein (R04726, EC 2.3.1.179). Catalysed by 3-oxoacyl-[acyl-carrier-protein] synthase II: fabF.
22. 3-Oxotetradecanoyl-[acp] <=> (3R)-3-Hydroxytetradecanoyl-[acyl-carrier protein]. (3R)-3-Hydroxytetradecanoyl-[acyl-carrier protein] + NADP+ <=> 3-Oxotetradecanoyl-[acp] + NADPH + H+ (R04566, EC 1.1.1.100). Catalysed by 3-oxoacyl-[acyl-carrier protein] reductase: fabG.
23. (3R)-3-Hydroxytetradecanoyl-[acyl-carrier protein] <=> trans-Tetradec-2-enoyl-[acp]. (3R)-3-Hydroxytetradecanoyl-[acyl-carrier protein] <=> trans-Tetradec-2-enoyl-[acp] + H2O (R04568, EC 4.2.1.59). Catalysed by 3-hydroxyacyl-[acyl-carrier-protein] dehydratase: fabZ.
24. trans-Tetradec-2-enoyl-[acp] <=> Tetradecanoyl-[acp]. Tetradecanoyl-[acp] + NAD+ <=> trans-Tetradec-2-enoyl-[acp] + NADH + H+ (R04966, EC 1.3.1.9). Catalysed by enoyl-[acyl-carrier protein] reductase II: fabK.
25. Tetradecanoyl-[acp] + Malonyl-[acyl-carrier protein] <=> 3-Oxohexadecanoyl-[acp]. Tetradecanoyl-[acp] + Malonyl-[acyl-carrier protein] <=> 3-Oxohexadecanoyl-[acp] + CO2 + Acyl-carrier protein (R04968, EC 2.3.1.179). Catalysed by 3-oxoacyl-[acyl-carrier-protein] synthase II: fabF.
26. 3-Oxohexadecanoyl-[acp] <=> (3R)-3-Hydroxypalmitoyl-[acyl-carrier protein]. (3R)-3-Hydroxypalmitoyl-[acyl-carrier protein] + NADP+ <=> 3-Oxohexadecanoyl-[acp] + NADPH + H+ (R04543, EC 1.1.1.100). Catalysed by 3-oxoacyl-[acyl-carrier protein] reductase: fabG.
27. (3R)-3-Hydroxypalmitoyl-[acyl-carrier protein] <=> trans-Hexadec-2-enoyl-[acp]. (3R)-3-Hydroxypalmitoyl-[acyl-carrier protein] <=> trans-Hexadec-2-enoyl-[acp] + H2O (R04544, EC 4.2.1.59). Catalysed by 3-hydroxyacyl-[acyl-carrier-protein] dehydratase: fabZ.
28. trans-Hexadec-2-enoyl-[acp] <=> Hexadecanoyl-[acp]. Hexadecanoyl-[acp] + NAD+ <=> trans-Hexadec-2-enoyl-[acp] + NADH + H+ (R04969, EC 1.3.1.9). Catalysed by enoyl-[acyl-carrier protein] reductase II: fabK.

Reaction sequence 2
1. Pyruvate <=> (S)-2-Acetolactate. (S)-2-Acetolactate + CO2 <=> 2 Pyruvate (R00226, EC 2.2.1.6). Catalysed by acetolactate synthase I/II/III large subunit: ilvB (A6J79_02280), A6J79_08490; acetolactate synthase I/III small subunit: A6J79_02275.
2. (S)-2-Acetolactate <=> 3-Hydroxy-3-methyl-2-oxobutanoic acid (R05071, EC 1.1.1.86). Catalysed by ketol-acid reductoisomerase: A6J79_02270.
3. 3-Hydroxy-3-methyl-2-oxobutanoic acid => (R)-2,3-Dihydroxy-3-methylbutanoate. (R)-2,3-Dihydroxy-3-methylbutanoate + NADP+ <=> 3-Hydroxy-3-methyl-2-oxobutanoic acid + NADPH + H+ (R04440, EC 1.1.1.86). Catalysed by ketol-acid reductoisomerase: A6J79_02270.
Alternative to steps 2-3: (S)-2-Acetolactate => (R)-2,3-Dihydroxy-3-methylbutanoate. (R)-2,3-Dihydroxy-3-methylbutanoate + NADP+ <=> (S)-2-Acetolactate + NADPH + H+ (R04439, EC 1.1.1.86). Catalysed by ketol-acid reductoisomerase: A6J79_02270.
4. (R)-2,3-Dihydroxy-3-methylbutanoate <=> 3-Methyl-2-oxobutanoic acid. (R)-2,3-Dihydroxy-3-methylbutanoate <=> 3-Methyl-2-oxobutanoic acid + H2O (R04441, EC 4.2.1.9). Catalysed by dihydroxy-acid dehydratase: ilvD (A6J79_00745), ilvD (A6J79_02285).
5. 3-Methyl-2-oxobutanoic acid <=> L-Valine. L-Valine + 2-Oxoglutarate <=> 3-Methyl-2-oxobutanoic acid + L-Glutamate (R01214, EC 2.6.1.42). Catalysed by branched-chain amino acid aminotransferase: A6J79_05930.
6. New starting compound: 2-Oxobutanoate <=> (S)-2-Aceto-2-hydroxybutanoate. Pyruvate + 2-Oxobutanoate <=> (S)-2-Aceto-2-hydroxybutanoate + CO2 (R08648, EC 2.2.1.6). Catalysed by acetolactate synthase I/II/III large subunit: ilvB, A6J79_08490; acetolactate synthase I/III small subunit: A6J79_02275.
7. (S)-2-Aceto-2-hydroxybutanoate <=> (R)-3-Hydroxy-3-methyl-2-oxopentanoate (R05069, EC 1.1.1.86). Catalysed by ketol-acid reductoisomerase: A6J79_02270.
8. (R)-3-Hydroxy-3-methyl-2-oxopentanoate => (R)-2,3-Dihydroxy-3-methylpentanoate. (R)-2,3-Dihydroxy-3-methylpentanoate + NADP+ <=> (R)-3-Hydroxy-3-methyl-2-oxopentanoate + NADPH + H+ (R05068, EC 1.1.1.86). Catalysed by ketol-acid reductoisomerase: A6J79_02270.
9. (R)-2,3-Dihydroxy-3-methylpentanoate <=> (S)-3-Methyl-2-oxopentanoic acid. (R)-2,3-Dihydroxy-3-methylpentanoate <=> (S)-3-Methyl-2-oxopentanoic acid + H2O (R05070, EC 4.2.1.9). Catalysed by dihydroxy-acid dehydratase: ilvD.
10. (S)-3-Methyl-2-oxopentanoic acid <=> L-Isoleucine. L-Isoleucine + 2-Oxoglutarate <=> (S)-3-Methyl-2-oxopentanoic acid + L-Glutamate (R02199, EC 2.6.1.42). Catalysed by branched-chain amino acid aminotransferase: A6J79_05930.

Reaction sequence 3
1. 5-Phospho-alpha-D-ribose 1-diphosphate + L-Glutamine <=> 5-Phosphoribosylamine. 5-Phosphoribosylamine + Diphosphate + L-Glutamate <=> L-Glutamine + 5-Phospho-alpha-D-ribose 1-diphosphate + H2O (R01072, EC 2.4.2.14). Catalysed by amidophosphoribosyltransferase: A6J79_03135.
2. 5-Phosphoribosylamine <=> 5'-Phosphoribosylglycinamide. ATP + 5-Phosphoribosylamine + Glycine <=> ADP + Orthophosphate + 5'-Phosphoribosylglycinamide (R04144, EC 6.3.4.13). Catalysed by phosphoribosylamine---glycine ligase: A6J79_03185.
3. 5'-Phosphoribosylglycinamide <=> 5'-Phosphoribosyl-N-formylglycinamide. 10-Formyltetrahydrofolate + 5'-Phosphoribosylglycinamide <=> Tetrahydrofolate + 5'-Phosphoribosyl-N-formylglycinamide (R04325, EC 2.1.2.2). Catalysed by phosphoribosylglycinamide formyltransferase 1: A6J79_03145.
4. 5'-Phosphoribosyl-N-formylglycinamide <=> 2-(Formamido)-N1-(5'-phosphoribosyl)acetamidine. ATP + 5'-Phosphoribosyl-N-formylglycinamide + L-Glutamine + H2O <=> ADP + Orthophosphate + 2-(Formamido)-N1-(5'-phosphoribosyl)acetamidine + L-Glutamate (R04463, EC 6.3.5.3). Catalysed by phosphoribosylformylglycinamidine synthase: A6J79_03130.
5. 2-(Formamido)-N1-(5'-phosphoribosyl)acetamidine <=> Aminoimidazole ribotide. ATP + 2-(Formamido)-N1-(5'-phosphoribosyl)acetamidine <=> ADP + Orthophosphate + Aminoimidazole ribotide (R04208, EC 6.3.3.1). Catalysed by phosphoribosylformylglycinamidine cyclo-ligase: A6J79_03140.
6. Aminoimidazole ribotide <=> 5-Carboxyamino-1-(5-phospho-D-ribosyl)imidazole. ATP + Aminoimidazole ribotide + HCO3- <=> ADP + Orthophosphate + 5-Carboxyamino-1-(5-phospho-D-ribosyl)imidazole (R07404, EC 6.3.4.18). Catalysed by 5-(carboxyamino)imidazole ribonucleotide synthase: A6J79_03195.
7. 5-Carboxyamino-1-(5-phospho-D-ribosyl)imidazole <=> 1-(5-Phospho-D-ribosyl)-5-amino-4-imidazolecarboxylate (R07405, EC 5.4.99.18). Catalysed by 5-(carboxyamino)imidazole ribonucleotide mutase: purE (A6J79_03190).
8. 1-(5-Phospho-D-ribosyl)-5-amino-4-imidazolecarboxylate <=> 1-(5'-Phosphoribosyl)-5-amino-4-(N-succinocarboxamide)-imidazole. ATP + 1-(5-Phospho-D-ribosyl)-5-amino-4-imidazolecarboxylate + L-Aspartate <=> ADP + Orthophosphate + 1-(5'-Phosphoribosyl)-5-amino-4-(N-succinocarboxamide)-imidazole (R04591, EC 6.3.2.6). Catalysed by phosphoribosylaminoimidazole-succinocarboxamide synthase: A6J79_03125.
9. 1-(5'-Phosphoribosyl)-5-amino-4-(N-succinocarboxamide)-imidazole <=> 1-(5'-Phosphoribosyl)-5-amino-4-imidazolecarboxamide. 1-(5'-Phosphoribosyl)-5-amino-4-(N-succinocarboxamide)-imidazole <=> Fumarate + 1-(5'-Phosphoribosyl)-5-amino-4-imidazolecarboxamide (R04559, EC 4.3.2.2). Catalysed by adenylosuccinate lyase: A6J79_03205.
10. 1-(5'-Phosphoribosyl)-5-amino-4-imidazolecarboxamide <=> 1-(5'-Phosphoribosyl)-5-formamido-4-imidazolecarboxamide. 10-Formyltetrahydrofolate + 1-(5'-Phosphoribosyl)-5-amino-4-imidazolecarboxamide <=> Tetrahydrofolate + 1-(5'-Phosphoribosyl)-5-formamido-4-imidazolecarboxamide (R04560, EC 2.1.2.3). Catalysed by phosphoribosylaminoimidazolecarboxamide formyltransferase / IMP cyclohydrolase: A6J79_03150.
11. 1-(5'-Phosphoribosyl)-5-formamido-4-imidazolecarboxamide <=> IMP. IMP + H2O <=> 1-(5'-Phosphoribosyl)-5-formamido-4-imidazolecarboxamide (R01127, EC 3.5.4.10). Catalysed by phosphoribosylaminoimidazolecarboxamide formyltransferase / IMP cyclohydrolase: A6J79_03150.

Reaction sequence 4
1. 5-Phospho-alpha-D-ribose 1-diphosphate <=> 1-(5-Phospho-D-ribosyl)-ATP. 1-(5-Phospho-D-ribosyl)-ATP + Diphosphate <=> ATP + 5-Phospho-alpha-D-ribose 1-diphosphate (R01071, EC 2.4.2.17). Catalysed by ATP phosphoribosyltransferase: A6J79_07075; ATP phosphoribosyltransferase regulatory subunit: A6J79_07070.
2. 1-(5-Phospho-D-ribosyl)-ATP <=> Phosphoribosyl-AMP. 1-(5-Phospho-D-ribosyl)-ATP + H2O <=> Phosphoribosyl-AMP + Diphosphate (R04035, EC 3.6.1.31). Catalysed by phosphoribosyl-ATP pyrophosphohydrolase: hisE (A6J79_07110).
3. Phosphoribosyl-AMP <=> 5-(5-Phospho-D-ribosylaminoformimino)-1-(5-phosphoribosyl)-imidazole-4-carboxamide. Phosphoribosyl-AMP + H2O <=> 5-(5-Phospho-D-ribosylaminoformimino)-1-(5-phosphoribosyl)-imidazole-4-carboxamide (R04037, EC 3.5.4.19). Catalysed by phosphoribosyl-AMP cyclohydrolase: A6J79_07105.
4. 5-(5-Phospho-D-ribosylaminoformimino)-1-(5-phosphoribosyl)-imidazole-4-carboxamide <=> N-(5'-Phospho-D-1'-ribulosylformimino)-5-amino-1-(5''-phospho-D-ribosyl)-4-imidazolecarboxamide (R04640, EC 5.3.1.16). Catalysed by phosphoribosylformimino-5-aminoimidazole carboxamide ribotide isomerase: hisA (A6J79_07095).
5. N-(5'-Phospho-D-1'-ribulosylformimino)-5-amino-1-(5''-phospho-D-ribosyl)-4-imidazolecarboxamide <=> D-erythro-1-(Imidazol-4-yl)glycerol 3-phosphate. N-(5'-Phospho-D-1'-ribulosylformimino)-5-amino-1-(5''-phospho-D-ribosyl)-4-imidazolecarboxamide + L-Glutamine <=> D-erythro-1-(Imidazol-4-yl)glycerol 3-phosphate + 1-(5'-Phosphoribosyl)-5-amino-4-imidazolecarboxamide + L-Glutamate (R04558, EC 4.3.2.10). Catalysed by imidazole glycerol-phosphate synthase subunit HisF: A6J79_07100; imidazole glycerol-phosphate synthase subunit HisH: hisH (A6J79_07090).
6. D-erythro-1-(Imidazol-4-yl)glycerol 3-phosphate <=> 3-(Imidazol-4-yl)-2-oxopropyl phosphate. D-erythro-1-(Imidazol-4-yl)glycerol 3-phosphate <=> 3-(Imidazol-4-yl)-2-oxopropyl phosphate + H2O (R03457, EC 4.2.1.19). Catalysed by imidazoleglycerol-phosphate dehydratase: A6J79_07085.
7. 3-(Imidazol-4-yl)-2-oxopropyl phosphate <=> L-Histidinol phosphate. L-Histidinol phosphate + 2-Oxoglutarate <=> 3-(Imidazol-4-yl)-2-oxopropyl phosphate + L-Glutamate (R03243, EC 2.6.1.9). Catalysed by histidinol-phosphate aminotransferase: A6J79_07065.
8. L-Histidinol phosphate <=> L-Histidinol. L-Histidinol phosphate + H2O <=> L-Histidinol + Orthophosphate (R03013, EC 3.1.3.15). Catalysed by histidinol-phosphatase (PHP family): A6J79_07050.
9. L-Histidinol <=> L-Histidinal. L-Histidinol + NAD+ <=> L-Histidinal + NADH + H+ (R03012, EC 1.1.1.23). Catalysed by histidinol dehydrogenase: hisD (A6J79_07080).
10. L-Histidinal <=> L-Histidine. L-Histidinal + H2O + NAD+ <=> L-Histidine + NADH + H+ (R01163, EC 1.1.1.23). Catalysed by histidinol dehydrogenase: hisD.

Reaction sequence 5
1. alpha-D-Glucose <=> alpha-D-Glucose 6-phosphate. ATP + alpha-D-Glucose <=> ADP + alpha-D-Glucose 6-phosphate (R01786, EC 2.7.1.2). Catalysed by glucokinase: A6J79_06785.
2. alpha-D-Glucose 6-phosphate <=> D-Fructose 6-phosphate (R13199, EC 5.3.1.9). Catalysed by glucose-6-phosphate isomerase: A6J79_03925.
3. D-Fructose 6-phosphate <=> D-Fructose 1,6-bisphosphate. ATP + D-Fructose 6-phosphate <=> ADP + D-Fructose 1,6-bisphosphate (R00756, EC 2.7.1.11). Catalysed by 6-phosphofructokinase 1: pfkA (A6J79_07355).
4. D-Fructose 1,6-bisphosphate <=> Glycerone phosphate + D-Glyceraldehyde 3-phosphate (R01068, EC 4.1.2.13). Catalysed by fructose-bisphosphate aldolase, class II: fba (A6J79_02355).
5. Glycerone phosphate <=> D-Glyceraldehyde 3-phosphate. D-Glyceraldehyde 3-phosphate <=> Glycerone phosphate (R01015, EC 5.3.1.1). Catalysed by triosephosphate isomerase (TIM): A6J79_05365.
6. D-Glyceraldehyde 3-phosphate <=> 3-Phospho-D-glyceroyl phosphate. D-Glyceraldehyde 3-phosphate + Orthophosphate + NAD+ <=> 3-Phospho-D-glyceroyl phosphate + NADH + H+ (R01061, EC 1.2.1.12). Catalysed by glyceraldehyde 3-phosphate dehydrogenase (phosphorylating): gap (A6J79_01745).
7. 3-Phospho-D-glyceroyl phosphate <=> 3-Phospho-D-glycerate. ATP + 3-Phospho-D-glycerate <=> ADP + 3-Phospho-D-glyceroyl phosphate (R01512, EC 2.7.2.3). Catalysed by phosphoglycerate kinase: pgk (A6J79_01735).
8. 3-Phospho-D-glycerate <=> 2-Phospho-D-glycerate. 2-Phospho-D-glycerate <=> 3-Phospho-D-glycerate (R01518, EC 5.4.2.11). Catalysed by 2,3-bisphosphoglycerate-dependent phosphoglycerate mutase: A6J79_07305; 2,3-bisphosphoglycerate-dependent phosphoglycerate mutase: A6J79_07920.
9. 2-Phospho-D-glycerate <=> Phosphoenolpyruvate. 2-Phospho-D-glycerate <=> Phosphoenolpyruvate + H2O (R00658, EC 4.2.1.11). Catalysed by enolase 1/2/3: A6J79_06150.
10. Phosphoenolpyruvate <=> Pyruvate. ATP + Pyruvate <=> ADP + Phosphoenolpyruvate (R00200, EC 2.7.1.40). Catalysed by pyruvate kinase: pyk (A6J79_07360).

Reaction sequence 6 (genes listed for only part of it)
1. L-Aspartate <=> 4-Phospho-L-aspartate. ATP + L-Aspartate <=> ADP + 4-Phospho-L-aspartate (R00480, EC 2.7.2.4). Catalysed by aspartate kinase: A6J79_04810.
2. 4-Phospho-L-aspartate <=> L-Aspartate 4-semialdehyde. L-Aspartate 4-semialdehyde + Orthophosphate + NADP+ <=> 4-Phospho-L-aspartate + NADPH + H+ (R02291, EC 1.2.1.11). Catalysed by aspartate-semialdehyde dehydrogenase: A6J79_09165.
3. L-Aspartate 4-semialdehyde <=> L-Homoserine. L-Homoserine + NAD+ <=> L-Aspartate 4-semialdehyde + NADH + H+ (R01773, EC 1.1.1.3). Catalysed by homoserine dehydrogenase: A6J79_05235. Alternatively: L-Homoserine + NADP+ <=> L-Aspartate 4-semialdehyde + NADPH + H+ (R01775, EC 1.1.1.3). Catalysed by homoserine dehydrogenase: A6J79_05235.
4. L-Homoserine <=> O-Succinyl-L-homoserine. Succinyl-CoA + L-Homoserine <=> CoA + O-Succinyl-L-homoserine (R01777, EC 2.3.1.46). Catalysed by homoserine O-succinyltransferase/O-acetyltransferase: A6J79_07220.
5. O-Succinyl-L-homoserine <=> L-Cystathionine. O-Succinyl-L-homoserine + L-Cysteine <=> L-Cystathionine + Succinate (R03260, EC 2.5.1.48). Catalysed by cystathionine gamma-synthase: A6J79_04635.
6. From the product of step 3: L-Homoserine <=> O-Phospho-L-homoserine. ATP + L-Homoserine <=> ADP + O-Phospho-L-homoserine (R01771, EC 2.7.1.39). Catalysed by homoserine kinase: A6J79_05240.
7. O-Phospho-L-homoserine <=> L-Cystathionine. Reaction R13363.
8. L-Cystathionine <=> L-Homocysteine. L-Cystathionine + H2O <=> L-Homocysteine + Ammonia + Pyruvate (R01286, EC 4.4.1.13). Catalysed by cysteine-S-conjugate beta-lyase: A6J79_04640.
9. L-Homocysteine <=> L-Methionine. 5-Methyltetrahydropteroyltri-L-glutamate + L-Homocysteine <=> Tetrahydropteroyltri-L-glutamate + L-Methionine (R04405, EC 2.1.1.14). Catalysed by 5-methyltetrahydropteroyltriglutamate--homocysteine methyltransferase: A6J79_08885.

Reaction sequence 7
1. ADP <=> dADP. dADP + Thioredoxin disulfide + H2O <=> Thioredoxin + ADP (R02017, EC 1.17.4.1). Catalysed by ribonucleoside-diphosphate reductase alpha chain: A6J79_06865; ribonucleoside-diphosphate reductase beta chain: A6J79_06860.
2. dADP <=> dATP. ATP + dADP <=> ADP + dATP (R01137, EC 2.7.4.6). Catalysed by nucleoside-diphosphate kinase: A6J79_08520.
3. New starting compound: GDP <=> dGDP. dGDP + Thioredoxin disulfide + H2O <=> GDP + Thioredoxin (R02019, EC 1.17.4.1). Catalysed by ribonucleoside-diphosphate reductase alpha chain: A6J79_06865; ribonucleoside-diphosphate reductase beta chain: A6J79_06860.
4. dGDP <=> dGTP. ATP + dGDP <=> ADP + dGTP (R01857, EC 2.7.4.6). Catalysed by nucleoside-diphosphate kinase: A6J79_08520.
5. New starting compound: CDP <=> dCDP. dCDP + Thioredoxin disulfide + H2O <=> Thioredoxin + CDP (R02024, EC 1.17.4.1). Catalysed by ribonucleoside-diphosphate reductase alpha chain: A6J79_06865; ribonucleoside-diphosphate reductase beta chain: A6J79_06860.
6. dCDP <=> dCTP. ATP + dCDP <=> ADP + dCTP (R02326, EC 2.7.4.6). Catalysed by nucleoside-diphosphate kinase: A6J79_08520.
7. New starting compound: UDP <=> dUDP. dUDP + Thioredoxin disulfide + H2O <=> Thioredoxin + UDP (R02018, EC 1.17.4.1). Catalysed by ribonucleoside-diphosphate reductase alpha chain: A6J79_06865; ribonucleoside-diphosphate reductase beta chain: A6J79_06860.
8. dUDP <=> dUTP. ATP + dUDP <=> ADP + dUTP (R02331, EC 2.7.4.6). Catalysed by nucleoside-diphosphate kinase: A6J79_08520.

Reaction sequence 8
1. GTP <=> Formamidopyrimidine nucleoside triphosphate. GTP + H2O <=> Formamidopyrimidine nucleoside triphosphate (R00428, EC 3.5.4.16). Catalysed by GTP cyclohydrolase IA: folE (A6J79_00190).
2. Formamidopyrimidine nucleoside triphosphate <=> 2,5-Diaminopyrimidine nucleoside triphosphate. Formamidopyrimidine nucleoside triphosphate + H2O <=> 2,5-Diaminopyrimidine nucleoside triphosphate + Formate (R05046, EC 3.5.4.16). Catalysed by GTP cyclohydrolase IA: folE.
3. 2,5-Diaminopyrimidine nucleoside triphosphate <=> 2,5-Diamino-6-(5'-triphosphoryl-3',4'-trihydroxy-2'-oxopentyl)-amino-4-oxopyrimidine (R05048, EC 3.5.4.16). Catalysed by GTP cyclohydrolase IA: folE.
4. 2,5-Diamino-6-(5'-triphosphoryl-3',4'-trihydroxy-2'-oxopentyl)-amino-4-oxopyrimidine <=> 7,8-Dihydroneopterin 3'-triphosphate. 7,8-Dihydroneopterin 3'-triphosphate + H2O <=> 2,5-Diamino-6-(5'-triphosphoryl-3',4'-trihydroxy-2'-oxopentyl)-amino-4-oxopyrimidine (R04639, EC 3.5.4.16). Catalysed by GTP cyclohydrolase IA: folE.
5. 7,8-Dihydroneopterin 3'-triphosphate <=> 6-Carboxy-5,6,7,8-tetrahydropterin. 7,8-Dihydroneopterin 3'-triphosphate + H2O <=> 6-Carboxy-5,6,7,8-tetrahydropterin + Acetaldehyde + Triphosphate (R09959, EC 4.1.2.50). Catalysed by 6-pyruvoyltetrahydropterin/6-carboxytetrahydropterin synthase: queD (A6J79_08750).
6. 6-Carboxy-5,6,7,8-tetrahydropterin <=> 7-Carboxy-7-carbaguanine. 6-Carboxy-5,6,7,8-tetrahydropterin <=> 7-Carboxy-7-carbaguanine + Ammonia (R10002, EC 4.3.99.3). Catalysed by 7-carboxy-7-deazaguanine synthase: queE (A6J79_08745).
7. 7-Carboxy-7-carbaguanine <=> 7-Cyano-7-carbaguanine. 2 ATP + Ammonia + 7-Carboxy-7-carbaguanine <=> 2 AMP + 2 Diphosphate + 7-Cyano-7-carbaguanine (R09978, EC 6.3.4.20). Catalysed by 7-cyano-7-deazaguanine synthase: queC (A6J79_08755).
8. 7-Cyano-7-carbaguanine <=> 7-Aminomethyl-7-carbaguanine. 7-Aminomethyl-7-carbaguanine + 2 NADP+ <=> 7-Cyano-7-carbaguanine + 2 NADPH + 2 H+ (R07605, EC 1.7.1.13). Catalysed by 7-cyano-7-deazaguanine reductase: A6J79_08740.

Reaction sequence 9
1. Oxaloacetate + Acetyl-CoA <=> Citrate. Citrate + CoA <=> Acetyl-CoA + H2O + Oxaloacetate (R00351, EC 2.3.3.1). Catalysed by citrate synthase: A6J79_06880.
2. Citrate <=> Isocitrate. Citrate <=> cis-Aconitate + H2O (R01325, EC 4.2.1.3). Catalysed by aconitate hydratase: acnA (A6J79_06875). Then: Isocitrate <=> cis-Aconitate + H2O (R01900, EC 4.2.1.3). Catalysed by aconitate hydratase: acnA. Alternatively: Citrate <=> Isocitrate (R01324, EC 4.2.1.3). Catalysed by aconitate hydratase: acnA.
3. Isocitrate <=> 2-Oxoglutarate. Isocitrate + NADP+ <=> Oxalosuccinate + NADPH + H+ (R01899, EC 1.1.1.42). Catalysed by isocitrate dehydrogenase: A6J79_06885. Then: Oxalosuccinate <=> 2-Oxoglutarate + CO2 (R00268, EC 1.1.1.42). Catalysed by isocitrate dehydrogenase: A6J79_06885. Alternatively: Isocitrate + NADP+ <=> 2-Oxoglutarate + CO2 + NADPH + H+ (R00267, EC 1.1.1.42). Catalysed by isocitrate dehydrogenase: A6J79_06885.

Reaction sequence 10
1. D-Fructose 6-phosphate <=> D-Glucosamine 6-phosphate. L-Glutamine + D-Fructose 6-phosphate <=> L-Glutamate + D-Glucosamine 6-phosphate (R00768, EC 2.6.1.16). Catalysed by glutamine---fructose-6-phosphate transaminase (isomerizing): glmS (A6J79_08670).
2. D-Glucosamine 6-phosphate <=> alpha-D-Glucosamine 1-phosphate. alpha-D-Glucosamine 1-phosphate <=> D-Glucosamine 6-phosphate (R02060, EC 5.4.2.10). Catalysed by phosphoglucosamine mutase: A6J79_06970.
3. alpha-D-Glucosamine 1-phosphate <=> N-Acetyl-alpha-D-glucosamine 1-phosphate. Acetyl-CoA + alpha-D-Glucosamine 1-phosphate <=> CoA + N-Acetyl-alpha-D-glucosamine 1-phosphate (R05332, EC 2.3.1.157). Catalysed by bifunctional UDP-N-acetylglucosamine pyrophosphorylase / glucosamine-1-phosphate N-acetyltransferase: glmU (A6J79_05775).
4. N-Acetyl-alpha-D-glucosamine 1-phosphate <=> UDP-N-acetyl-alpha-D-glucosamine. UTP + N-Acetyl-alpha-D-glucosamine 1-phosphate <=> Diphosphate + UDP-N-acetyl-alpha-D-glucosamine (R00416, EC 2.7.7.23). Catalysed by bifunctional UDP-N-acetylglucosamine pyrophosphorylase / glucosamine-1-phosphate N-acetyltransferase: glmU.
5. UDP-N-acetyl-alpha-D-glucosamine <=> UDP-N-acetyl-3-(1-carboxyvinyl)-D-glucosamine. Phosphoenolpyruvate + UDP-N-acetyl-alpha-D-glucosamine <=> UDP-N-acetyl-3-(1-carboxyvinyl)-D-glucosamine + Orthophosphate (R00660, EC 2.5.1.7). Catalysed by UDP-N-acetylglucosamine 1-carboxyvinyltransferase: A6J79_00450, murA (A6J79_07535).
6. UDP-N-acetyl-3-(1-carboxyvinyl)-D-glucosamine <=> UDP-N-acetylmuramate. UDP-N-acetylmuramate + NAD+ <=> UDP-N-acetyl-3-(1-carboxyvinyl)-D-glucosamine + NADH + H+ (R03191, EC 1.3.1.98). Catalysed by UDP-N-acetylmuramate dehydrogenase: murB (A6J79_00165). Alternatively: UDP-N-acetylmuramate + NADP+ <=> UDP-N-acetyl-3-(1-carboxyvinyl)-D-glucosamine + NADPH + H+ (R03192, EC 1.3.1.98). Catalysed by UDP-N-acetylmuramate dehydrogenase: murB.

Reaction sequence 11
1. Chorismate <=> Anthranilate. Chorismate + Ammonia <=> Anthranilate + Pyruvate + H2O (R00985, EC 4.1.3.27). Catalysed by anthranilate synthase component I: A6J79_00620; anthranilate synthase component II: A6J79_00615. Alternatively: Chorismate + L-Glutamine <=> Anthranilate + Pyruvate + L-Glutamate (R00986, EC 4.1.3.27). Catalysed by anthranilate synthase component I: A6J79_00620; anthranilate synthase component II: A6J79_00615.
2. Anthranilate <=> N-(5-Phospho-D-ribosyl)anthranilate. N-(5-Phospho-D-ribosyl)anthranilate + Diphosphate <=> Anthranilate + 5-Phospho-alpha-D-ribose 1-diphosphate (R01073, EC 2.4.2.18). Catalysed by anthranilate phosphoribosyltransferase: trpD (A6J79_00610).
3. N-(5-Phospho-D-ribosyl)anthranilate <=> 1-(2-Carboxyphenylamino)-1-deoxy-D-ribulose 5-phosphate (R03509, EC 5.3.1.24). Catalysed by phosphoribosylanthranilate isomerase: A6J79_00600.
4. 1-(2-Carboxyphenylamino)-1-deoxy-D-ribulose 5-phosphate <=> Indoleglycerol phosphate. 1-(2-Carboxyphenylamino)-1-deoxy-D-ribulose 5-phosphate <=> Indoleglycerol phosphate + CO2 + H2O (R03508, EC 4.1.1.48). Catalysed by indole-3-glycerol phosphate synthase: A6J79_00605.
5. Indoleglycerol phosphate <=> L-Tryptophan. L-Serine + Indoleglycerol phosphate <=> L-Tryptophan + D-Glyceraldehyde 3-phosphate + H2O (R02722, EC 4.2.1.20). Catalysed by tryptophan synthase alpha chain: A6J79_00590; tryptophan synthase beta chain: trpB (A6J79_00595).

Reaction sequence 12
1. UDP <=> dUDP. Reaction R02018 (A6J79_06865, A6J79_06860), as in step 7 of reaction sequence 7.
2. dUDP <=> dUTP. Reaction R02331 (A6J79_08520), as in step 8 of reaction sequence 7.
3. dUTP <=> dUMP. dUTP + H2O <=> dUMP + Diphosphate (R02100, EC 3.6.1.23). Catalysed by dUTP diphosphatase: A6J79_02045.
4. dUMP <=> dTMP. dUMP + 5,10-Methylenetetrahydrofolate <=> Dihydrofolate + dTMP (R02101, EC 2.1.1.45). Catalysed by thymidylate synthase: A6J79_05865.
5. dTMP <=> dTDP. ATP + dTMP <=> ADP + dTDP (R02094, EC 2.7.4.9). Catalysed by dTMP kinase: A6J79_05385.
6. dTDP <=> dTTP. ATP + dTDP <=> ADP + dTTP (R02093, EC 2.7.4.6). Catalysed by nucleoside-diphosphate kinase: A6J79_08520.

Reaction sequence 13
1. L-Glutamate <=> N-Acetyl-L-glutamate. Acetyl-CoA + L-Glutamate <=> CoA + N-Acetyl-L-glutamate (R00259, EC 2.3.1.1). Catalysed by glutamate N-acetyltransferase / amino-acid N-acetyltransferase: A6J79_05215.
2. N-Acetyl-L-glutamate <=> N-Acetyl-L-glutamate 5-phosphate. ATP + N-Acetyl-L-glutamate <=> ADP + N-Acetyl-L-glutamate 5-phosphate (R02649, EC 2.7.2.8). Catalysed by acetylglutamate kinase: argB (A6J79_05220).
3. N-Acetyl-L-glutamate 5-phosphate <=> N-Acetyl-L-glutamate 5-semialdehyde. N-Acetyl-L-glutamate 5-semialdehyde + Orthophosphate + NADP+ <=> N-Acetyl-L-glutamate 5-phosphate + NADPH + H+ (R03443, EC 1.2.1.38). Catalysed by N-acetyl-gamma-glutamyl-phosphate reductase: A6J79_05210.
4. N-Acetyl-L-glutamate 5-semialdehyde <=> N-Acetylornithine. N-Acetylornithine + 2-Oxoglutarate <=> N-Acetyl-L-glutamate 5-semialdehyde + L-Glutamate (R02283, EC 2.6.1.11). Catalysed by acetylornithine/N-succinyldiaminopimelate aminotransferase: A6J79_05225.
5. N-Acetylornithine <=> L-Ornithine. N-Acetylornithine + L-Glutamate <=> L-Ornithine + N-Acetyl-L-glutamate (R02282, EC 2.3.1.35). Catalysed by glutamate N-acetyltransferase / amino-acid N-acetyltransferase: A6J79_05215.

Reaction sequence 14
1. IMP <=> Xanthosine 5'-phosphate. IMP + NAD+ + H2O <=> Xanthosine 5'-phosphate + NADH + H+ (R01130, EC 1.1.1.205). Catalysed by IMP dehydrogenase: A6J79_02850.
2. Xanthosine 5'-phosphate <=> GMP. ATP + Xanthosine 5'-phosphate + Ammonia <=> AMP + Diphosphate + GMP (R01230, EC 6.3.5.2). Catalysed by GMP synthase (glutamine-hydrolysing): A6J79_07815, A6J79_08620. Alternatively: ATP + Xanthosine 5'-phosphate + L-Glutamine + H2O <=> AMP + Diphosphate + GMP + L-Glutamate (R01231, EC 6.3.5.2). Catalysed by GMP synthase (glutamine-hydrolysing): A6J79_07815, A6J79_08620.
3. GMP <=> GDP. ATP + GMP <=> ADP + GDP (R00332, EC 2.7.4.8). Catalysed by guanylate kinase: A6J79_10015.
4. GDP <=> GTP. ATP + GDP <=> ADP + GTP (R00330, EC 2.7.4.6). Catalysed by nucleoside-diphosphate kinase: A6J79_08520.

Reaction sequence 15
1. UMP <=> UDP. ATP + UMP <=> ADP + UDP (R00158, EC 2.7.4.22). Catalysed by uridylate kinase: A6J79_05055.
2. UDP <=> UTP. ATP + UDP <=> ADP + UTP (R00156, EC 2.7.4.6). Catalysed by nucleoside-diphosphate kinase: A6J79_08520.
3. UTP <=> CTP. ATP + UTP + Ammonia <=> ADP + Orthophosphate + CTP (R00571, EC 6.3.4.2). Catalysed by CTP synthase: A6J79_03715. Alternatively: ATP + UTP + L-Glutamine + H2O <=> ADP + Orthophosphate + CTP + L-Glutamate (R00573, EC 6.3.4.2). Catalysed by CTP synthase: A6J79_03715.
4. CTP <=> CDP. ATP + CDP <=> ADP + CTP (R00570, EC 2.7.4.6). Catalysed by nucleoside-diphosphate kinase: A6J79_08520.

The pathway described above: Metabolic pathways - Streptococcus equinus
KEGG pathway seqi01100
Class: Pathway map
